Glycolysis / Gluconeogenesis in Acetitomaculum ruminis DSM 5522
Subsystem of Unconfirmed_Organism:_Acetitomaculum_ruminis_DSM_5522_SEED_model (opencobra/COBRA.papers), a genome-scale metabolic model of Acetitomaculum ruminis DSM 5522. It holds 14 reactions and 16 genes.
The model file names no subsystems; reactions are grouped by the subsystem or pathway that their identifiers have in BiGG, VMH, KEGG or MetaCyc, so a group may be only a fragment of its pathway.

1. ATP oxaloacetate carboxy lyase transphosphorylatingphosphoenolpyruvate forming, EC 4.1.1.49
   ATP + Oxaloacetate => ADP + CO2 + Phosphoenolpyruvate  (cytosol_0)
   Genes: BM153_RS00695

2. ATP pyruvate 2 O phosphotransferase, EC 2.7.1.40
   ATP + Pyruvate <=> ADP + Phosphoenolpyruvate + H+  (cytosol_0)
   Genes: BM153_RS07925

3. Salicin 6-phosphate glucohydrolase, EC 3.2.1.86
   H2O + Salicin-6P => beta-D-Glucose 6-phosphate + Saligenin  (cytosol_0)
   Genes: BM153_RS11270

4. beta-D-Glucose 6-phosphate ketol-isomerase, EC 5.3.1.9
   beta-D-Glucose 6-phosphate <=> D-fructose-6-phosphate  (cytosol_0)
   Genes: BM153_RS05350

5. ATP beta D glucose 6 phosphotransferase, EC 2.7.1.1, 2.7.1.2
   ATP + beta-D-Glucose <=> ADP + H+ + beta-D-Glucose 6-phosphate  (cytosol_0)
   Genes: BM153_RS06660

6. alpha-D-Glucose 6-phosphate ketol-isomerase, EC 5.1.3.15, 5.3.1.9
   D-glucose-6-phosphate <=> beta-D-Glucose 6-phosphate  (cytosol_0)
   Genes: BM153_RS05350

7. D-Glyceraldehyde-3-phosphate:NAD+ oxidoreductase(phosphorylating), EC 1.2.1.12, 1.2.1.59
   NAD + Phosphate + Glyceraldehyde3-phosphate <=> NADH + H+ + 1,3-Bisphospho-D-glycerate  (cytosol_0)
   Genes: BM153_RS00095

8. ATP:3-phospho-D-glycerate 1-phosphotransferase, EC 2.7.2.3
   ATP + 3-Phosphoglycerate <=> ADP + 1,3-Bisphospho-D-glycerate  (cytosol_0)
   Genes: BM153_RS00100

9. (S)-Lactate:NAD+ oxidoreductase, EC 1.1.1.27
   NAD + L-Lactate <=> NADH + Pyruvate + H+  (cytosol_0)
   Genes: BM153_RS08155

10. pyruvate thiamin diphosphate acetaldehydetransferase decarboxylating, EC 1.2.4.1, 2.2.1.6, 4.1.1.1
   Pyruvate + TPP + H+ => CO2 + 2-Hydroxyethyl-ThPP  (cytosol_0)
   Genes: (BM153_RS01965 or BM153_RS00650) and (BM153_RS01535 or BM153_RS01970)

11. D glyceraldehyde 3 phosphate aldose ketose isomerase, EC 5.3.1.1
   Glyceraldehyde3-phosphate <=> Glycerone-phosphate  (cytosol_0)
   Genes: BM153_RS00105

12. Arbutin 6-phosphate glucohydrolase, EC 3.2.1.86
   H2O + Arbutin-6P => Quinol + beta-D-Glucose 6-phosphate  (cytosol_0)
   Genes: BM153_RS11270

13. 2-Phospho-D-glycerate 2,3-phosphomutase, EC 5.4.2.1, 5.4.2.11, 5.4.2.12
   2-Phospho-D-glycerate <=> 3-Phosphoglycerate  (cytosol_0)
   Genes: BM153_RS00110

14. Ethanol:NAD+ oxidoreductase, EC 1.1.1.1, 1.1.1.71
   NAD + Ethanol <=> NADH + H+ + Acetaldehyde  (cytosol_0)
   Genes: BM153_RS02365 or BM153_RS07695

Genes: BM153_RS00695, BM153_RS07925, BM153_RS11270, BM153_RS00095, BM153_RS05350, BM153_RS08155, BM153_RS00105, BM153_RS06660, BM153_RS00100, BM153_RS00110, BM153_RS02365, BM153_RS07695, BM153_RS01965, BM153_RS00650, BM153_RS01535, BM153_RS01970